A KEGG organism pathway
Organism: Bacillus sp. BS34A (Prokaryotes > Bacteria > Bacilli > Bacillus)
Derived from the reference map by orthology, which does not show that the pathway is active here.

Reaction sequence 1:
Step 1: Pyruvate => (S)-2-Acetolactate. (S)-2-Acetolactate + CO2 <=> 2 Pyruvate (R00226, EC 2.2.1.6). Catalysed by acetolactate synthase I/II/III large subunit: ilvB (BS34A_30880), alsS (BS34A_39140); acetolactate synthase I/III small subunit: ilvH (BS34A_30870).
Step 2: (S)-2-Acetolactate <=> 3-Hydroxy-3-methyl-2-oxobutanoic acid (R05071, EC 1.1.1.86). Catalysed by ketol-acid reductoisomerase: ilvC (BS34A_30860).
Step 3: 3-Hydroxy-3-methyl-2-oxobutanoic acid => (R)-2,3-Dihydroxy-3-methylbutanoate. (R)-2,3-Dihydroxy-3-methylbutanoate + NADP+ <=> 3-Hydroxy-3-methyl-2-oxobutanoic acid + NADPH + H+ (R04440, EC 1.1.1.86). Catalysed by ketol-acid reductoisomerase: ilvC.
* Alternative to steps 2-3: (S)-2-Acetolactate => (R)-2,3-Dihydroxy-3-methylbutanoate. (R)-2,3-Dihydroxy-3-methylbutanoate + NADP+ <=> (S)-2-Acetolactate + NADPH + H+ (R04439, EC 1.1.1.86). Catalysed by ketol-acid reductoisomerase: ilvC.
Step 4: (R)-2,3-Dihydroxy-3-methylbutanoate => 3-Methyl-2-oxobutanoic acid. (R)-2,3-Dihydroxy-3-methylbutanoate <=> 3-Methyl-2-oxobutanoic acid + H2O (R04441, EC 4.2.1.9). Catalysed by dihydroxy-acid dehydratase: ilvD (BS34A_24110).
Step 5: 3-Methyl-2-oxobutanoic acid <=> L-Valine. L-Valine + 2-Oxoglutarate <=> 3-Methyl-2-oxobutanoic acid + L-Glutamate (R01214, EC 2.6.1.42). Catalysed by branched-chain amino acid aminotransferase: ybgE (BS34A_02930), ywaA (BS34A_41760).
Step 6: New starting compound: 2-Oxobutanoate => (S)-2-Aceto-2-hydroxybutanoate. Pyruvate + 2-Oxobutanoate <=> (S)-2-Aceto-2-hydroxybutanoate + CO2 (R08648, EC 2.2.1.6). Catalysed by acetolactate synthase I/II/III large subunit: ilvB, alsS; acetolactate synthase I/III small subunit: ilvH.
Step 7: (S)-2-Aceto-2-hydroxybutanoate <=> (R)-3-Hydroxy-3-methyl-2-oxopentanoate (R05069, EC 1.1.1.86). Catalysed by ketol-acid reductoisomerase: ilvC.
Step 8: (R)-3-Hydroxy-3-methyl-2-oxopentanoate => (R)-2,3-Dihydroxy-3-methylpentanoate. (R)-2,3-Dihydroxy-3-methylpentanoate + NADP+ <=> (R)-3-Hydroxy-3-methyl-2-oxopentanoate + NADPH + H+ (R05068, EC 1.1.1.86). Catalysed by ketol-acid reductoisomerase: ilvC.
Step 9: (R)-2,3-Dihydroxy-3-methylpentanoate => (S)-3-Methyl-2-oxopentanoic acid. (R)-2,3-Dihydroxy-3-methylpentanoate <=> (S)-3-Methyl-2-oxopentanoic acid + H2O (R05070, EC 4.2.1.9). Catalysed by dihydroxy-acid dehydratase: ilvD.
Step 10: (S)-3-Methyl-2-oxopentanoic acid <=> L-Isoleucine. L-Isoleucine + 2-Oxoglutarate <=> (S)-3-Methyl-2-oxopentanoic acid + L-Glutamate (R02199, EC 2.6.1.42). Catalysed by branched-chain amino acid aminotransferase: ybgE, ywaA.

Reaction sequence 2:
Step 1: Oxaloacetate + Acetyl-CoA => Citrate. Citrate + CoA <=> Acetyl-CoA + H2O + Oxaloacetate (R00351, EC 2.3.3.1, 2.3.3.5). Catalysed by citrate synthase: citA (BS34A_10640), mmgD (BS34A_26500), citZ (BS34A_31770).
Step 2: Citrate => Isocitrate. Citrate <=> cis-Aconitate + H2O (R01325, EC 4.2.1.3). Catalysed by aconitate hydratase: citB (BS34A_19940). Then: Isocitrate <=> cis-Aconitate + H2O (R01900, EC 4.2.1.3). Catalysed by aconitate hydratase: citB. Alternatively: Citrate <=> Isocitrate (R01324, EC 4.2.1.3). Catalysed by aconitate hydratase: citB.
Step 3: Isocitrate => 2-Oxoglutarate. Isocitrate + NADP+ <=> Oxalosuccinate + NADPH + H+ (R01899, EC 1.1.1.42). Catalysed by isocitrate dehydrogenase: icd (BS34A_31760). Then: Oxalosuccinate <=> 2-Oxoglutarate + CO2 (R00268, EC 1.1.1.42). Catalysed by isocitrate dehydrogenase: icd. Alternatively: Isocitrate + NADP+ <=> 2-Oxoglutarate + CO2 + NADPH + H+ (R00267, EC 1.1.1.42). Catalysed by isocitrate dehydrogenase: icd.

Reaction sequence 3:
Step 1: L-Glutamate => N-Acetyl-L-glutamate. Acetyl-CoA + L-Glutamate <=> CoA + N-Acetyl-L-glutamate (R00259, EC 2.3.1.1). Catalysed by glutamate N-acetyltransferase / amino-acid N-acetyltransferase: argJ (BS34A_12370); N-acetylglutamate synthase: yobR_1 (BS34A_21150).
Step 2: N-Acetyl-L-glutamate => N-Acetyl-L-glutamate 5-phosphate. ATP + N-Acetyl-L-glutamate <=> ADP + N-Acetyl-L-glutamate 5-phosphate (R02649, EC 2.7.2.8). Catalysed by acetylglutamate kinase: argB (BS34A_12380).
Step 3: N-Acetyl-L-glutamate 5-phosphate => N-Acetyl-L-glutamate 5-semialdehyde. N-Acetyl-L-glutamate 5-semialdehyde + Orthophosphate + NADP+ <=> N-Acetyl-L-glutamate 5-phosphate + NADPH + H+ (R03443, EC 1.2.1.38). Catalysed by N-acetyl-gamma-glutamyl-phosphate reductase: argC (BS34A_12360).
Step 4: N-Acetyl-L-glutamate 5-semialdehyde => N-Acetylornithine. N-Acetylornithine + 2-Oxoglutarate <=> N-Acetyl-L-glutamate 5-semialdehyde + L-Glutamate (R02283, EC 2.6.1.11). Catalysed by acetylornithine/N-succinyldiaminopimelate aminotransferase: argD (BS34A_12390).
Step 5: N-Acetylornithine => L-Ornithine. N-Acetylornithine + H2O <=> Acetate + L-Ornithine (R00669, EC 3.5.1.16). Catalysed by acetylornithine deacetylase: yodQ (BS34A_21870). Alternatively: N-Acetylornithine + L-Glutamate <=> L-Ornithine + N-Acetyl-L-glutamate (R02282, EC 2.3.1.35). Catalysed by glutamate N-acetyltransferase / amino-acid N-acetyltransferase: argJ.

Reaction sequence 4:
Step 1: 3-Methyl-2-oxobutanoic acid + Acetyl-CoA => alpha-Isopropylmalate. alpha-Isopropylmalate + CoA <=> Acetyl-CoA + 3-Methyl-2-oxobutanoic acid + H2O (R01213, EC 2.3.3.13). Catalysed by 2-isopropylmalate synthase: leuA (BS34A_30850).
Step 2: alpha-Isopropylmalate => (2R,3S)-3-Isopropylmalate. alpha-Isopropylmalate <=> 2-Isopropylmaleate + H2O (R03968, EC 4.2.1.33). Catalysed by 3-isopropylmalate/(R)-2-methylmalate dehydratase large subunit: leuC (BS34A_30830); 3-isopropylmalate/(R)-2-methylmalate dehydratase small subunit: leuD (BS34A_30820). Then: (2R,3S)-3-Isopropylmalate <=> 2-Isopropylmaleate + H2O (R04001, EC 4.2.1.33). Catalysed by 3-isopropylmalate/(R)-2-methylmalate dehydratase large subunit: leuC; 3-isopropylmalate/(R)-2-methylmalate dehydratase small subunit: leuD.
Step 3: (2R,3S)-3-Isopropylmalate => 4-Methyl-2-oxopentanoate. (2R,3S)-3-Isopropylmalate + NAD+ <=> (2S)-2-Isopropyl-3-oxosuccinate + NADH + H+ (R04426, EC 1.1.1.85). Catalysed by 3-isopropylmalate dehydrogenase: leuB (BS34A_30840). Then: 4-Methyl-2-oxopentanoate + CO2 <=> (2S)-2-Isopropyl-3-oxosuccinate (R01652). Non-enzymatic.

Reaction sequence 5 (genes listed for only part of it):
Step 1: Pyruvate => (R)-2-Methylmalate. Reaction R07399. No gene is listed for this step.
Step 2: (R)-2-Methylmalate => 2-Methylmaleate. (R)-2-Methylmalate <=> 2-Methylmaleate + H2O (R03896, EC 4.2.1.35). Catalysed by 3-isopropylmalate/(R)-2-methylmalate dehydratase large subunit: leuC; 3-isopropylmalate/(R)-2-methylmalate dehydratase small subunit: leuD.
Step 3: 2-Methylmaleate => D-erythro-3-Methylmalate. 2-Methylmaleate + H2O <=> D-erythro-3-Methylmalate (R03898, EC 4.2.1.35). Catalysed by 3-isopropylmalate/(R)-2-methylmalate dehydratase large subunit: leuC; 3-isopropylmalate/(R)-2-methylmalate dehydratase small subunit: leuD.
Step 4: D-erythro-3-Methylmalate => 2-Oxobutanoate. 2-Oxobutanoate + CO2 + NADH + H+ <=> D-erythro-3-Methylmalate + NAD+ (R00994, EC 1.1.1.85). Catalysed by 3-isopropylmalate dehydrogenase: leuB.

Further reactions:
* L-Aspartate => 4-Phospho-L-aspartate. ATP + L-Aspartate <=> ADP + 4-Phospho-L-aspartate (R00480, EC 2.7.2.4). Catalysed by aspartate kinase: yclM (BS34A_04370), dapG (BS34A_18440), lysC (BS34A_31060).
* 4-Phospho-L-aspartate => L-Aspartate 4-semialdehyde. L-Aspartate 4-semialdehyde + Orthophosphate + NADP+ <=> 4-Phospho-L-aspartate + NADPH + H+ (R02291, EC 1.2.1.11). Catalysed by aspartate-semialdehyde dehydrogenase: asd (BS34A_18430).
* Links 2-Oxoglutarate + L-Phenylalanine and L-Glutamate + Phenylpyruvate. L-Phenylalanine + 2-Oxoglutarate <=> Phenylpyruvate + L-Glutamate (R00694, EC 2.6.1.1). Catalysed by aspartate aminotransferase: aspB (BS34A_24650); aspartate aminotransferase: yhdR (BS34A_10770).
* Links 2-Oxoglutarate + L-Tyrosine and L-Glutamate + 3-(4-Hydroxyphenyl)pyruvate. L-Tyrosine + 2-Oxoglutarate <=> 3-(4-Hydroxyphenyl)pyruvate + L-Glutamate (R00734, EC 2.6.1.1). Catalysed by aspartate aminotransferase: aspB; aspartate aminotransferase: yhdR.
* 2-Oxoglutarate => Succinyl-CoA. 2-Oxoglutarate + CoA + NAD+ <=> Succinyl-CoA + CO2 + NADH + H+ (R08549, EC 1.2.1.105). Catalysed by 2-oxoglutarate dehydrogenase E1 component: sucA (BS34A_21480); dihydrolipoyl dehydrogenase: acoL (BS34A_09060), pdhD (BS34A_16210), lpdV (BS34A_26420); 2-oxoglutarate dehydrogenase E2 component (dihydrolipoamide succinyltransferase): odhB (BS34A_21470).
* 2-Oxoadipate => Glutaryl-CoA. 2-Oxoadipate + CoA + NAD+ <=> Glutaryl-CoA + CO2 + NADH + H+ (R01933, EC 1.2.1.-). Catalysed by dihydrolipoyl dehydrogenase: acoL, pdhD, lpdV; 2-oxoglutarate dehydrogenase E2 component (dihydrolipoamide succinyltransferase): odhB.
* Pyruvate => Acetyl-CoA. Pyruvate + CoA + NAD+ <=> Acetyl-CoA + CO2 + NADH + H+ (R00209, EC 1.2.1.104). Catalysed by pyruvate dehydrogenase E1 component subunit alpha: pdhA (BS34A_16180); pyruvate dehydrogenase E1 component subunit beta: pdhB (BS34A_16190); dihydrolipoyl dehydrogenase: acoL, pdhD, lpdV; pyruvate dehydrogenase E2 component (dihydrolipoyllysine-residue acetyltransferase): acoC (BS34A_09050), pdhC (BS34A_16200).
* (S)-2-Acetolactate => (R)-Acetoin. (S)-2-Acetolactate <=> (R)-Acetoin + CO2 (R02948, EC 4.1.1.5). Catalysed by acetolactate decarboxylase: alsD (BS34A_39130).
* 3-Methyl-2-oxobutanoic acid => 2-Methylpropanoyl-CoA. 3-Methyl-2-oxobutanoic acid + CoA + NAD+ <=> 2-Methylpropanoyl-CoA + CO2 + NADH + H+ (R01210, EC 1.2.1.25). Catalysed by 2-oxoisovalerate dehydrogenase E1 component subunit alpha: bkdAA (BS34A_26410); 2-oxoisovalerate dehydrogenase E1 component subunit beta: bkdAB (BS34A_26400); dihydrolipoyl dehydrogenase: acoL, pdhD, lpdV; 2-oxoisovalerate dehydrogenase E2 component (dihydrolipoyl transacylase): bkdB (BS34A_26390).
* 2-Oxobutanoate <=> (S)-2-Aminobutanoate. (S)-2-Aminobutanoate + 2-Oxoglutarate <=> 2-Oxobutanoate + L-Glutamate (R10991, EC 2.6.1.42). Catalysed by branched-chain amino acid aminotransferase: ybgE, ywaA.
* (S)-3-Methyl-2-oxopentanoic acid => (S)-2-Methylbutanoyl-CoA. (S)-3-Methyl-2-oxopentanoic acid + CoA + NAD+ <=> (S)-2-Methylbutanoyl-CoA + CO2 + NADH + H+ (R03171, EC 1.2.1.25). Catalysed by 2-oxoisovalerate dehydrogenase E1 component subunit alpha: bkdAA; 2-oxoisovalerate dehydrogenase E1 component subunit beta: bkdAB; dihydrolipoyl dehydrogenase: acoL, pdhD, lpdV; 2-oxoisovalerate dehydrogenase E2 component (dihydrolipoyl transacylase): bkdB.
* Oxaloacetate <=> L-Aspartate. L-Aspartate + 2-Oxoglutarate <=> Oxaloacetate + L-Glutamate (R00355, EC 2.6.1.1). Catalysed by aspartate aminotransferase: aspB; aspartate aminotransferase: yhdR.
* alpha-Isopropylmalate => (2R,3S)-3-Isopropylmalate. (2R,3S)-3-Isopropylmalate <=> alpha-Isopropylmalate (R10170, EC 4.2.1.33). Catalysed by 3-isopropylmalate/(R)-2-methylmalate dehydratase large subunit: leuC; 3-isopropylmalate/(R)-2-methylmalate dehydratase small subunit: leuD.
* (2R,3S)-3-Isopropylmalate => 4-Methyl-2-oxopentanoate. (2R,3S)-3-Isopropylmalate + NAD+ <=> 4-Methyl-2-oxopentanoate + CO2 + NADH + H+ (R10052, EC 1.1.1.85). Catalysed by 3-isopropylmalate dehydrogenase: leuB.
* 4-Methyl-2-oxopentanoate <=> L-Leucine. L-Leucine + 2-Oxoglutarate <=> 4-Methyl-2-oxopentanoate + L-Glutamate (R01090, EC 2.6.1.42). Catalysed by branched-chain amino acid aminotransferase: ybgE, ywaA.
* 4-Methyl-2-oxopentanoate => 3-Methylbutanoyl-CoA. 4-Methyl-2-oxopentanoate + CoA + NAD+ <=> 3-Methylbutanoyl-CoA + CO2 + NADH + H+ (R01651, EC 1.2.1.25). Catalysed by 2-oxoisovalerate dehydrogenase E1 component subunit alpha: bkdAA; 2-oxoisovalerate dehydrogenase E1 component subunit beta: bkdAB; dihydrolipoyl dehydrogenase: acoL, pdhD, lpdV; 2-oxoisovalerate dehydrogenase E2 component (dihydrolipoyl transacylase): bkdB.
* 2-(2'-Methylthio)ethylmalic acid <=> 3-(2'-Methylthio)ethylmalic acid (R08620, EC 4.2.1.170). Catalysed by 3-isopropylmalate/(R)-2-methylmalate dehydratase large subunit: leuC.
* Links 2-Oxo-5-methylthiopentanoic acid and Homomethionine. 2-Oxo-5-methylthiopentanoic acid + L-Amino acid <=> Homomethionine + 2-Oxo acid (R08622, EC 2.6.1.-). Catalysed by branched-chain amino acid aminotransferase: ybgE, ywaA.
* 2-(3'-Methylthio)propylmalic acid <=> 3-(3'-Methylthio)propylmalic acid (R08624, EC 4.2.1.170). Catalysed by 3-isopropylmalate/(R)-2-methylmalate dehydratase large subunit: leuC.
* Links 2-Oxo-6-methylthiohexanoic acid and Dihomomethionine. 2-Oxo-6-methylthiohexanoic acid + L-Amino acid <=> Dihomomethionine + 2-Oxo acid (R08626, EC 2.6.1.-). Catalysed by branched-chain amino acid aminotransferase: ybgE, ywaA.
* 2-(4'-Methylthio)butylmalic acid <=> 3-(4'-Methylthio)butylmalic acid (R08628, EC 4.2.1.170). Catalysed by 3-isopropylmalate/(R)-2-methylmalate dehydratase large subunit: leuC.
* 2-(5'-Methylthio)pentylmalic acid <=> 3-(5'-Methylthio)pentylmalic acid (R08634, EC 4.2.1.170). Catalysed by 3-isopropylmalate/(R)-2-methylmalate dehydratase large subunit: leuC.
* 2-(6'-Methylthio)hexylmalic acid <=> 3-(6'-Methylthio)hexylmalic acid (R08641, EC 4.2.1.170). Catalysed by 3-isopropylmalate/(R)-2-methylmalate dehydratase large subunit: leuC.
* 2-(7'-Methylthio)heptylmalic acid <=> 3-(7'-Methylthio)heptylmalic acid (R08645, EC 4.2.1.170). Catalysed by 3-isopropylmalate/(R)-2-methylmalate dehydratase large subunit: leuC.

Name of this pathway: 2-Oxocarboxylic acid metabolism - Bacillus sp. BS34A
KEGG pathway bacl01210
Class: Pathway map

2-Oxocarboxylic acids, also called 2-oxo acids and alpha-keto acids, are the most elementary set of metabolites that includes pyruvate (2-oxopropanoate), 2-oxobutanoate, oxaloacetate (2-oxosuccinate) and 2-oxoglutarate. This diagram illustrates the architecture of chain extension and modification reaction modules for 2-oxocarboxylic acids. The chain extension module RM001 is a tricarboxylic pathway where acetyl-CoA derived carbon is used to extend the chain length by one. The chain modification modules RM002 (including RM032) and RM033, together with a reductive amination step (RC00006 or RC00036), generate basic and branched-chain amino acids, respectively. The modification module RM030 is used in the biosynthesis of glucosinolates, a class of plant secondary metabolites, for conversion to oxime followed by addition of thio-glucose moiety. Furthermore, the chain extension from 2-oxoadipate to 2-oxosuberate is followed by coenzyme B biosynthesis in methonogenic archaea.

Modules complete in this genome:
* Valine/isoleucine biosynthesis, pyruvate => valine / 2-oxobutanoate => isoleucine (M00019)
* Ornithine biosynthesis, glutamate => ornithine (M00028)
* Citrate cycle, first carbon oxidation, oxaloacetate => 2-oxoglutarate (M00010)
* Citrate cycle, second carbon oxidation, 2-oxoglutarate => oxaloacetate (M00011)
* Leucine biosynthesis, 2-oxoisovalerate => 2-oxoisocaproate (M00432)
* Pyruvate oxidation, pyruvate => acetyl-CoA (M00307)
